EMBL GEMs Halomonas xinjiangensis TRM 0175: Murein Biosynthesis
Organism: Halomonas xinjiangensis TRM 0175
11 reactions and 6 genes.
The model file names no subsystems; reactions are grouped by the subsystem or pathway that their identifiers have in BiGG, VMH, KEGG or MetaCyc, so a group may be only a fragment of its pathway.

reaction | equation | compartment | EC | gene rule | PMID
Murein D,D-carboxypeptidase (murein5p3p) (periplasm) | H2O + Two linked disacharide pentapeptide and tripeptide murein units (uncrosslinked, middle of chain) → D-Alanine + Two linked disacharide tetrapeptide and tripeptide murein units (uncrosslinked, middle of chain) | periplasm | 3.4.16.4 | WP_043528368.1 or WP_081949087.1 | -
Murein L,D-carboxypeptidase (murein4p3p) (periplasm) | H2O + Two linked disacharide tetrapeptide and tripeptide murein units (uncrosslinked, middle of chain) → D-Alanine + Two linked disacharide tripeptide murein units (uncrosslinked, middle of chain) | periplasm | 3.4.17.13 | - | -
Murein polymerizing transglycosylase | 2 Undecaprenyl-diphospho-N-acetylmuramoyl-(N-acetylglucosamine)-L-ala-D-glu-meso-2,6-diaminopimeloyl-D-ala-D-ala [cytosol] → 2 H+ [cytosol] + 2 Undecaprenyl diphosphate [cytosol] + Two linked disacharide pentapeptide murein units (uncrosslinked, middle of chain) [periplasm] | several | - | WP_043529367.1 | -
Murein crosslinking transpeptidase 1A:(A2pm->D-ala) (periplasm) | Two linked disacharide pentapeptide murein units (uncrosslinked, middle of chain) → D-Alanine + Two disacharide linked murein units, pentapeptide crosslinked tetrapeptide (A2pm->D-ala) (middle of chain) | periplasm | - | WP_043526784.1 or WP_043529367.1 or WP_043532278.1 | -
Murein D,D-carboxypeptidase (murein5px4p) (periplasm) | H2O + Two disacharide linked murein units, pentapeptide crosslinked tetrapeptide (A2pm->D-ala) (middle of chain) → D-Alanine + Two disacharide linked murein units, tetrapeptide corsslinked tetrapeptide (A2pm->D-ala) (middle of chain) | periplasm | 3.4.16.4 | WP_043528368.1 or WP_081949087.1 | -
Murein crosslinking transpeptidase 1B:(A2pm->A2pm) (periplasm) | Two linked disacharide pentapeptide murein units (uncrosslinked, middle of chain) → D-Alanyl-D-alanine + Two disacharide linked murein units, pentapeptide corsslinked tripeptide (A2pm->A2pm) (middle of chain) | periplasm | - | WP_043529367.1 | -
Murein D,D-carboxypeptidase (murein5p5p) (periplasm) | H2O + Two linked disacharide pentapeptide murein units (uncrosslinked, middle of chain) → D-Alanine + Two linked disacharide pentapeptide and tetrapeptide murein units (uncrosslinked, middle of chain) | periplasm | 3.4.16.4 | WP_043528368.1 or WP_081949087.1 | -
Murein D,D-carboxypeptidase (murein5p4p) (periplasm) | H2O + Two linked disacharide pentapeptide and tetrapeptide murein units (uncrosslinked, middle of chain) → D-Alanine + Two linked disacharide tetrapeptide murein units (uncrosslinked, middle of chain) | periplasm | 3.4.16.4 | WP_043528368.1 or WP_081949087.1 | -
Murein polymerizing transglycosylase 2 (three linked units) | Undecaprenyl-diphospho-N-acetylmuramoyl-(N-acetylglucosamine)-L-ala-D-glu-meso-2,6-diaminopimeloyl-D-ala-D-ala [cytosol] + Two linked disacharide pentapeptide murein units (uncrosslinked, middle of chain) [periplasm] → H+ [cytosol] + Undecaprenyl diphosphate [cytosol] + Three linked disacharide pentapeptide murein units (uncrosslinked, middle of chain) [periplasm] | several | - | WP_043527896.1 or WP_043529367.1 | -
Murein crosslinking transpeptidase 1A:(A2pm->D-ala) (periplasm) | Three linked disacharide pentapeptide murein units (uncrosslinked, middle of chain) → 2 D-Alanine + Three disacharide linked murein units (pentapeptide crosslinked tetrapeptide (A2pm->D-ala) tetrapeptide corsslinked tetrapeptide (A2pm->D-ala)) (middle of chain) | periplasm | - | WP_043526784.1 or WP_043529367.1 or WP_043532278.1 | -
Murein D,D-carboxypeptidase (murein5px4px4p) (periplasm) | H2O + Three disacharide linked murein units (pentapeptide crosslinked tetrapeptide (A2pm->D-ala) tetrapeptide corsslinked tetrapeptide (A2pm->D-ala)) (middle of chain) → D-Alanine + Three disacharide linked murein units (tetrapeptide crosslinked tetrapeptide (A2pm->D-ala) & tetrapeptide corsslinked tetrapeptide (A2pm->D-ala)) (middle of chain) | periplasm | 3.4.16.4 | WP_043528368.1 or WP_081949087.1 | -